Folate Metabolism in an organism or community that the file does not name
Subsystem of iSFV_1184 (pascalaldo/bigg_models_data), a genome-scale metabolic model of an organism or community that the file does not name. It holds 9 reactions and 10 genes.
The model file names no subsystems; reactions are grouped by the subsystem or pathway that their identifiers have in BiGG, VMH, KEGG or MetaCyc, so a group may be only a fragment of its pathway.

1. Glycolaldehyde dehydrogenase (GCALDD), EC 1.2.1.21
   Glycolaldehyde + H2O + Nicotinamide adenine dinucleotide => Glycolate + 2 H+ + Nicotinamide adenine dinucleotide - reduced  (cytosol)
   Genes: SFV_1791

2. Aminomethyltransferase (FOMETRi), EC 2.1.2.10
   5-Formyltetrahydrofolate + H+ => H2O + 5,10-Methenyltetrahydrofolate  (cytosol)
   Genes: SFV_2959

3. methenyltetrahydrofolate cyclohydrolase (MTHFC), EC 1.5.1.15, 3.5.4.9
   H2O + 5,10-Methenyltetrahydrofolate <=> 10-Formyltetrahydrofolate + H+  (cytosol)
   Genes: SFV_0487

4. formyltetrahydrofolate deformylase (FTHFD), EC 3.5.1.10
   10-Formyltetrahydrofolate + H2O => Formate + H+ + 5,6,7,8-Tetrahydrofolate  (cytosol)
   Genes: SFV_1245

5. formate-tetrahydrofolate ligase (FTHFLi), EC 6.3.4.3
   ATP + Formate + 5,6,7,8-Tetrahydrofolate => 10-Formyltetrahydrofolate + ADP + Phosphate  (cytosol)

6. Glycine Cleavage System (GLYCL), EC 1.4.4.2, 1.8.1.4, 2.1.2.10
   Glycine + Nicotinamide adenine dinucleotide + 5,6,7,8-Tetrahydrofolate => CO2 + 5,10-Methylenetetrahydrofolate + Nicotinamide adenine dinucleotide - reduced + Ammonium  (cytosol)
   Genes: SFV_2952 and SFV_2951 and SFV_2953 and SFV_0107

7. methylenetetrahydrofolate dehydrogenase (NADP) (MTHFD), EC 1.5.1.5
   5,10-Methylenetetrahydrofolate + Nicotinamide adenine dinucleotide phosphate <=> 5,10-Methenyltetrahydrofolate + Nicotinamide adenine dinucleotide phosphate - reduced  (cytosol)
   Genes: SFV_0487

8. Tetrahydrofolate aminomethyltransferase (THFAT), EC 2.1.2.10
   H2O + 5,10-Methenyltetrahydrofolate => 5-Formyltetrahydrofolate + H+  (cytosol)
   Genes: SFV_2599

9. 5,10-methylenetetrahydrofolate reductase (NADH) (MTHFR2), EC 1.5.1.20
   2 H+ + 5,10-Methylenetetrahydrofolate + Nicotinamide adenine dinucleotide - reduced => 5-Methyltetrahydrofolate + Nicotinamide adenine dinucleotide  (cytosol)
   Genes: SFV_4011

Genes: SFV_2959, SFV_1245, SFV_1791, SFV_2952, SFV_2951, SFV_2953, SFV_0107, SFV_0487, SFV_4011, SFV_2599